One subsystem of Eggerthella_lenta_DSM15644 (turnbaughlab/2022_Elenta_metabolicReconstructions), a genome-scale metabolic model of Eggerthella lenta: 3 reactions and 10 genes.

reaction | equation | compartment | EC | gene rule | PMID
S-Methyl-3-phospho-1-thio-D-glycerate phosphohydrolase | Water + S-Methyl-3-phospho-1-thio-D-glycerate <=> proton + S-Methyl-1-thio-D-glycerate + hydrogenphosphate | cytosol | - | Eggerthella_lenta_DSM15644.CDS.885 or Eggerthella_lenta_DSM15644.CDS.885_CDS | -
Thioredoxin reductase (EC 1.8.1.9) | proton + Nicotinamide adenine dinucleotide phosphate - reduced + Oxidized thioredoxin <=> Nicotinamide adenine dinucleotide phosphate + Reduced thioredoxin | cytosol | - | Eggerthella_lenta_DSM15644.CDS.801_CDS or Eggerthella_lenta_DSM15644.CDS.801 | -
Thiosulfate thiol sulfurtransferase | 2 Reduced glutathione + thiosulfate(2-) <=> Oxidized glutathione + Hydrogen sulfide + Sulfite | cytosol | - | Eggerthella_lenta_DSM15644.CDS.206_CDS or Eggerthella_lenta_DSM15644.CDS.3025 or Eggerthella_lenta_DSM15644.CDS.3025_CDS or Eggerthella_lenta_DSM15644.CDS.1528 or Eggerthella_lenta_DSM15644.CDS.206 or Eggerthella_lenta_DSM15644.CDS.1528_CDS | -

Genes: Eggerthella_lenta_DSM15644.CDS.885, Eggerthella_lenta_DSM15644.CDS.885_CDS, Eggerthella_lenta_DSM15644.CDS.801_CDS, Eggerthella_lenta_DSM15644.CDS.801, Eggerthella_lenta_DSM15644.CDS.206_CDS, Eggerthella_lenta_DSM15644.CDS.3025, Eggerthella_lenta_DSM15644.CDS.3025_CDS, Eggerthella_lenta_DSM15644.CDS.1528, Eggerthella_lenta_DSM15644.CDS.206, Eggerthella_lenta_DSM15644.CDS.1528_CDS

Subsystem: Sulfur metabolism